"Aromatic amino acid biosynthesis, Phenylalanine, tyrosine and tryptophan biosynthesis" in an organism or community that the file does not name
Subsystem of iPfu, Genome-scale metabolic model of Pyrococcus furiosus Strain DSM 3638 (zhanglab/GEM-iPfu), a genome-scale metabolic model of an organism or community that the file does not name. It holds 17 reactions and 17 genes.

reaction | equation | compartment | EC | gene rule | PMID
R01073: Anthranilate phosphoribosyltransferase (AnPRT) | Diphosphate + N-(5-Phospho-D-ribosyl)anthranilate <=> Anthranilate + 5-Phospho-alpha-D-ribose 1-diphosphate (PRPP) | cytosol | 2.4.2.18 | PF1710 | 28781961
R02412: Archaeal shikimate kinase (SHK Kinase) | ATP + Shikimate (SHK) => ADP + Shikimate 3-phosphate | cytosol | 2.7.1.71 | PF1694 | 11114929, 24602988
R03460: 3-phosphoshikimate 1-carboxyvinyltransferase (EPSP synthase) | Phosphoenolpyruvate (PEP) + Shikimate 3-phosphate <=> Phosphate + 5-Enolpyruvylshikimate 3-phosphate (EPSP) | cytosol | 2.5.1.19 | PF1699 | 24602988
R01714: Chorismate synthase (CS) | 5-Enolpyruvylshikimate 3-phosphate (EPSP) => Phosphate + Chorismate | cytosol | 4.2.3.5 | PF1700 | 24602988
R00985: Anthranilate synthase (AS), Ammonia depedent | Ammonia + Chorismate => H2O + Pyruvate (Pyr) + Anthranilate | cytosol | 4.1.3.27 | PF1709 and PF1708 | 11237738
R00986: Anthranilate synthase (AS), Glutamine depedent | L-Glutamine (Gln-L) + Chorismate => Pyruvate (Pyr) + L-Glutamic acid (Glu-L) + Anthranilate | cytosol | 4.1.3.27 | PF1709 and PF1708 | 11237738
R01715: Monofunctional and thermalstable chorismate mutase (CM) | Chorismate <=> Prephenate | cytosol | 5.4.99.5 | PF1701 | 9665711, 24602988
R01373: Monofunctional and thermalstable prephenate dehydratase (PDT) | Prephenate <=> H2O + CO2 + Phenylpyruvate | cytosol | 4.2.1.51 | PF0291 | 17115705
R02413: Shikimate 5-dehydrogenase (SDH) | NADP + Shikimate (SHK) <=> NADPH + Proton (H+) + 3-Dehydroshikimate | cytosol | 1.1.1.25 | PF1693 | 12906831
R03084: Archaeal 3-dehydroquinate dehydratase (DHQase) | 3-Dehydroquinate (DHQ) <=> H2O + 3-Dehydroshikimate | cytosol | 4.2.1.10 | PF1692 | 18931429, 21603259, 24602988
R03509: Phosphoribosyl anthranilate isomerase (PRAI) | N-(5-Phospho-D-ribosyl)anthranilate <=> 1-(2-Carboxyphenylamino)-1-deoxy-D-ribulose 5-phosphate | cytosol | 5.3.1.24 | PF1707 | 23090397
R03508: Indoleglycerol phosphate synthase (InGPS) | 1-(2-Carboxyphenylamino)-1-deoxy-D-ribulose 5-phosphate <=> H2O + CO2 + Indoleglycerol phosphate (IGP) | cytosol | 4.1.1.48 | PF1711 | 30264228
R02340: Tryptophan synthase alpha subunit (TrpA) | Indoleglycerol phosphate (IGP) <=> Glyceraldehyde 3-phosphate (GAP) + Indole | cytosol | 4.2.1.20 | PF1705 | 11118452, 12435500, 24835339
R01641: sedoheptulose-7-phosphate:D-glyceraldehyde-3-phosphate glycolaldehyde transferase, Transketolase (TK) | Glyceraldehyde 3-phosphate (GAP) + Sedoheptulose 7-phosphate <=> alpha-D-Ribose 5-phosphate (R5P) + D-Xylulose 5-phosphate | cytosol | 2.2.1.1 | PF1689 and PF1688 | 24600042, 12921536, 24602988
R01830_zws: beta-D-Fructose 6-phosphate:D-glyceraldehyde-3-phosphate glycolaldehyde transferase, Transketolase (TK) | D-Fructose 6-phosphate (F6P) + Glyceraldehyde 3-phosphate (GAP) <=> D-Xylulose 5-phosphate + D-Erythrose 4-phosphate (E4P) | cytosol | 2.2.1.1 | PF1689 and PF1688 | 24600042, 12921536, 24602988
R01826: 3-deoxy-D-arabino-heptulosonate 7-phosphate synthase (DAH7PS) | H2O + Phosphoenolpyruvate (PEP) + D-Erythrose 4-phosphate (E4P) => Phosphate + 2-Dehydro-3-deoxy-D-arabino-heptonate 7-phosphate (DAH7P) | cytosol | 2.5.1.54 | PF1690 | 16142893, 24602988
R03083: 3-Dehydroquinate synthase type II (DHQS) | 2-Dehydro-3-deoxy-D-arabino-heptonate 7-phosphate (DAH7P) <=> Phosphate + 3-Dehydroquinate (DHQ) | cytosol | 4.2.3.4 | PF1691 | 21603259, 24602988